Pathway: Glyoxylate and dicarboxylate metabolism - Pseudomonas sp. NC02
KEGG pathway psnc00630
Organism: Pseudomonas sp. NC02 (Prokaryotes > Bacteria > other Gammaproteobacteria > Pseudomonas)
Genes are placed on KEGG's reference pathway by orthology. The organism may not use every step.
Only part of this genome's gene assignments is listed here.
Class: Metabolism > Carbohydrate metabolism

Glyoxylate cycle (module M00012, partly present):
(1) Acetyl-CoA + Oxaloacetate <=> Citrate. Citrate + CoA <=> Acetyl-CoA + H2O + Oxaloacetate (R00351, EC 2.3.3.1, 2.3.3.5). Catalysed by citrate synthase: gltA (C0058_23185); 2-methylcitrate synthase: C0058_08215.
(2) Citrate <=> cis-Aconitate. Citrate <=> cis-Aconitate + H2O (R01325, EC 4.2.1.3). Catalysed by aconitate hydratase 2 / 2-methylisocitrate dehydratase: acnB (C0058_15890); aconitate hydratase A / 2-methylisocitrate dehydratase: acnA (C0058_08680), acnA (C0058_18825).
(3) cis-Aconitate <=> Isocitrate. Isocitrate <=> cis-Aconitate + H2O (R01900, EC 4.2.1.3). Catalysed by aconitate hydratase 2 / 2-methylisocitrate dehydratase: acnB; aconitate hydratase A / 2-methylisocitrate dehydratase: acnA.
(4) Isocitrate => Glyoxylate. Isocitrate <=> Succinate + Glyoxylate (R00479, EC 4.1.3.1). Catalysed by isocitrate/methylisocitrate lyase: C0058_20435.
(5) Acetyl-CoA + Glyoxylate <=> (S)-Malate. (S)-Malate + CoA <=> Acetyl-CoA + H2O + Glyoxylate (R00472, EC 2.3.3.9). Catalysed by malate synthase: C0058_29855.
(6) (S)-Malate <=> Oxaloacetate. Reaction R00342.

Further reactions:
  Acetyl-CoA => Acetoacetyl-CoA. 2 Acetyl-CoA <=> CoA + Acetoacetyl-CoA (R00238, EC 2.3.1.9). Catalysed by acetyl-CoA C-acetyltransferase: C0058_03320, C0058_16025, C0058_18740, C0058_19695, C0058_23920.
  (R)-3-Hydroxybutanoyl-CoA => Crotonoyl-CoA. (R)-3-Hydroxybutanoyl-CoA <=> Crotonoyl-CoA + H2O (R03027, EC 4.2.1.55). Catalysed by 3-hydroxybutyryl-CoA dehydratase: C0058_05460, C0058_25055.
  2-Phosphoglycolate => Glycolate. 2-Phosphoglycolate + H2O <=> Glycolate + Orthophosphate (R01334, EC 3.1.3.18). Catalysed by phosphoglycolate phosphatase: C0058_00235, C0058_24185, C0058_29405.
  Hydrogen peroxide => Oxygen. 2 Hydrogen peroxide <=> Oxygen + 2 H2O (R00009, EC 1.11.1.6). Catalysed by catalase: C0058_00370, C0058_21435, C0058_28180, C0058_29035.
  Glycine => L-Serine. 5,10-Methylenetetrahydrofolate + Glycine + H2O <=> Tetrahydrofolate + L-Serine (R00945, EC 2.1.2.1). Catalysed by glycine hydroxymethyltransferase: glyA (C0058_26630), glyA (C0058_28145), glyA (C0058_29990).
  Hydroxypyruvate => D-Glycerate. D-Glycerate + NAD+ <=> Hydroxypyruvate + NADH + H+ (R01388, EC 1.1.1.29, 1.1.1.81). Catalysed by glycerate dehydrogenase: C0058_27245; glyoxylate/hydroxypyruvate/2-ketogluconate reductase: C0058_27050.
  Hydroxypyruvate => D-Glycerate. D-Glycerate + NADP+ <=> Hydroxypyruvate + NADPH + H+ (R01392, EC 1.1.1.79, 1.1.1.81). Catalysed by glyoxylate/hydroxypyruvate/2-ketogluconate reductase: C0058_27050.
  Glycine => Ammonia. Glycine + Tetrahydrofolate + NAD+ <=> 5,10-Methylenetetrahydrofolate + Ammonia + CO2 + NADH + H+ (R01221, EC 1.4.1.27). Catalysed by glycine cleavage system P protein (glycine dehydrogenase): gcvP (C0058_25350); dihydrolipoyl dehydrogenase: lpdA (C0058_21865), lpdA (C0058_23150); glycine cleavage system T protein (aminomethyltransferase): gcvT (C0058_25365), gcvT (C0058_31145); glycine cleavage system H protein: gcvH (C0058_25345), gcvH (C0058_31140).
  Glyoxylate => 2-Hydroxy-3-oxopropanoate. 2 Glyoxylate <=> 2-Hydroxy-3-oxopropanoate + CO2 (R00013, EC 4.1.1.47). Catalysed by tartronate-semialdehyde synthase: C0058_23285.
  Glycolaldehyde <=> Glycolate. Glycolaldehyde + NAD+ + H2O <=> Glycolate + NADH + H+ (R01333, EC 1.2.1.21). Catalysed by lactaldehyde dehydrogenase / glycolaldehyde dehydrogenase: C0058_15725.
  Glycolate <=> Glyoxylate. Glycolate + NADP+ <=> Glyoxylate + NADPH + H+ (R00465, EC 1.1.1.79). Catalysed by glyoxylate/hydroxypyruvate/2-ketogluconate reductase: C0058_27050.
  Glycolate <=> Glyoxylate. Glycolate + NAD+ <=> Glyoxylate + NADH + H+ (R00717, EC 1.1.1.29). Catalysed by glycerate dehydrogenase: C0058_27245.
  L-Glutamate => L-Glutamine. ATP + L-Glutamate + Ammonia <=> ADP + Orthophosphate + L-Glutamine (R00253, EC 6.3.1.2). Catalysed by glutamine synthetase: glnA (C0058_01730), C0058_07615, C0058_11840, C0058_19625, C0058_31025, C0058_31035.
  Hydroxypyruvate <=> 2-Hydroxy-3-oxopropanoate (R01394, EC 5.3.1.22). Catalysed by hydroxypyruvate isomerase: hyi (C0058_23290).
  D-Glycerate <=> 2-Hydroxy-3-oxopropanoate. D-Glycerate + NAD+ <=> 2-Hydroxy-3-oxopropanoate + NADH + H+ (R01745, EC 1.1.1.60). Catalysed by 2-hydroxy-3-oxopropionate reductase: C0058_23295.
  D-Glycerate <=> 2-Hydroxy-3-oxopropanoate. D-Glycerate + NADP+ <=> 2-Hydroxy-3-oxopropanoate + NADPH + H+ (R01747, EC 1.1.1.60). Catalysed by 2-hydroxy-3-oxopropionate reductase: C0058_23295.
  D-Glycerate => 2-Phospho-D-glycerate. D-Glycerate + ATP <=> 2-Phospho-D-glycerate + ADP (R08572, EC 2.7.1.165). Catalysed by glycerate 2-kinase: C0058_15695; glycerate 2-kinase: C0058_23300.
  Acetate => Acetyl-CoA. ATP + Acetate + CoA <=> AMP + Diphosphate + Acetyl-CoA (R00235, EC 6.2.1.1). Catalysed by acetyl-CoA synthetase: acs (C0058_04095), C0058_16015, acs (C0058_24590).
  4-Hydroxy-2-oxoglutarate <=> Pyruvate + Glyoxylate (R00470, EC 4.1.3.42). Catalysed by 2-dehydro-3-deoxyphosphogluconate aldolase / (4S)-4-hydroxy-2-oxoglutarate aldolase: C0058_25080.
  N-Formylderivatives => Formate. Formamide + H2O <=> Formate + Ammonia (R00524, EC 3.5.1.49). Catalysed by formamidase: C0058_20800.
  N-Formylderivatives => Formate. N-Formyl-L-glutamate + H2O <=> Formate + L-Glutamate (R00525, EC 3.5.1.68). Catalysed by N-formylglutamate deformylase: hutG (C0058_01845).
  N-Formylderivatives => Formate. 10-Formyltetrahydrofolate + H2O <=> Formate + Tetrahydrofolate (R00944, EC 3.5.1.10). Catalysed by formyltetrahydrofolate deformylase: purU (C0058_25615), purU (C0058_29960).
  N-Formylderivatives => Formate. L-Formylkynurenine + H2O <=> Formate + L-Kynurenine (R01959, EC 3.5.1.9). Catalysed by arylformamidase: kynB (C0058_03565).
  meso-Tartaric acid <=> 2-Hydroxy-3-oxosuccinate. meso-Tartaric acid + NAD+ <=> 2-Hydroxy-3-oxosuccinate + NADH + H+ (R02545, EC 1.1.1.93). Catalysed by tartrate dehydrogenase/decarboxylase / D-malate dehydrogenase: C0058_22230.
  (R,R)-Tartaric acid <=> 2-Hydroxy-3-oxosuccinate. (R,R)-Tartaric acid + NAD+ <=> 2-Hydroxy-3-oxosuccinate + NADH + H+ (R06180, EC 1.1.1.93). Catalysed by tartrate dehydrogenase/decarboxylase / D-malate dehydrogenase: C0058_22230.

Modules complete in this genome:
  Glycine cleavage system (M00621)
